A KEGG organism pathway
Organism: Kazachstania africana (Eukaryotes > Fungi > Ascomycetes > Saccharomycetes)
Projected from a reference pathway through KEGG orthologs, so not all of it need apply to this organism.

Reactions:
  6-Hydroxyhexanoic acid => Adipate semialdehyde. 6-Hydroxyhexanoic acid + NADP+ <=> Adipate semialdehyde + NADPH + H+ (R05231, EC 1.1.1.2). Catalysed by alcohol dehydrogenase (NADP+): KAFR0A08730 (KAFR_0A08730), KAFR0B00190 (KAFR_0B00190), KAFR0C01550 (KAFR_0C01550), KAFR0H03770 (KAFR_0H03770).
  1-Hydroxymethylnaphthalene => 1-Naphthaldehyde. 1-Hydroxymethylnaphthalene + NAD+ <=> 1-Naphthaldehyde + NADH + H+ (R06917, EC 1.1.1.1). Catalysed by S-(hydroxymethyl)glutathione dehydrogenase / alcohol dehydrogenase: KAFR0B00880 (KAFR_0B00880); alcohol dehydrogenase, propanol-preferring: KAFR0A00790 (KAFR_0A00790), KAFR0G01420 (KAFR_0G01420), KAFR0L02000 (KAFR_0L02000), KAFR0L02010 (KAFR_0L02010).
  (2-Naphthyl)methanol => 2-Naphthaldehyde. (2-Naphthyl)methanol + NAD+ <=> 2-Naphthaldehyde + NADH + H+ (R06927, EC 1.1.1.1). Catalysed by S-(hydroxymethyl)glutathione dehydrogenase / alcohol dehydrogenase: KAFR0B00880; alcohol dehydrogenase, propanol-preferring: KAFR0A00790, KAFR0G01420, KAFR0L02000, KAFR0L02010.

The pathway described above: Degradation of aromatic compounds - Kazachstania africana
KEGG pathway kaf01220
Class: Pathway map
